Pathway: Biosynthesis of nucleotide sugars - Cupriavidus necator NH9
KEGG pathway cuh01250
Organism: Cupriavidus necator NH9 (Prokaryotes > Bacteria > Betaproteobacteria > Cupriavidus)
The steps and any description are KEGG's general ones. This genome's genes are matched to them by orthology.
Class: Pathway map

[UDP-MurNAc biosynthesis, Fru-6P => UDP-MurNAc (module M00995, complete in this genome)]
Step 1: D-Fructose 6-phosphate => D-Glucosamine 6-phosphate. L-Glutamine + D-Fructose 6-phosphate <=> L-Glutamate + D-Glucosamine 6-phosphate (R00768, EC 2.6.1.16). Catalysed by glutamine---fructose-6-phosphate transaminase (isomerizing): BJN34_01260, BJN34_01870.
Step 2: D-Glucosamine 6-phosphate => alpha-D-Glucosamine 1-phosphate. alpha-D-Glucosamine 1-phosphate <=> D-Glucosamine 6-phosphate (R02060, EC 5.4.2.10). Catalysed by phosphoglucosamine mutase: BJN34_13115.
Step 3: alpha-D-Glucosamine 1-phosphate => N-Acetyl-alpha-D-glucosamine 1-phosphate. Acetyl-CoA + alpha-D-Glucosamine 1-phosphate <=> CoA + N-Acetyl-alpha-D-glucosamine 1-phosphate (R05332, EC 2.3.1.157). Catalysed by bifunctional UDP-N-acetylglucosamine pyrophosphorylase / glucosamine-1-phosphate N-acetyltransferase: BJN34_01255.
Step 4: N-Acetyl-alpha-D-glucosamine 1-phosphate => UDP-N-acetyl-alpha-D-glucosamine. UTP + N-Acetyl-alpha-D-glucosamine 1-phosphate <=> Diphosphate + UDP-N-acetyl-alpha-D-glucosamine (R00416, EC 2.7.7.23). Catalysed by bifunctional UDP-N-acetylglucosamine pyrophosphorylase / glucosamine-1-phosphate N-acetyltransferase: BJN34_01255.
Step 5: UDP-N-acetyl-alpha-D-glucosamine => UDP-N-acetyl-3-(1-carboxyvinyl)-D-glucosamine. Phosphoenolpyruvate + UDP-N-acetyl-alpha-D-glucosamine <=> UDP-N-acetyl-3-(1-carboxyvinyl)-D-glucosamine + Orthophosphate (R00660, EC 2.5.1.7). Catalysed by UDP-N-acetylglucosamine 1-carboxyvinyltransferase: BJN34_18315.
Step 6: UDP-N-acetyl-3-(1-carboxyvinyl)-D-glucosamine => UDP-N-acetylmuramate. UDP-N-acetylmuramate + NAD+ <=> UDP-N-acetyl-3-(1-carboxyvinyl)-D-glucosamine + NADH + H+ (R03191, EC 1.3.1.98). Catalysed by UDP-N-acetylmuramate dehydrogenase: BJN34_16355. Alternatively: UDP-N-acetylmuramate + NADP+ <=> UDP-N-acetyl-3-(1-carboxyvinyl)-D-glucosamine + NADPH + H+ (R03192, EC 1.3.1.98). Catalysed by UDP-N-acetylmuramate dehydrogenase: BJN34_16355.

[ADP-LDmanHep biosynthesis, sedoheptulose-7P => ADP-LDmanHep (module M00064, complete in this genome)]
Step 1: Sedoheptulose 7-phosphate <=> D-glycero-beta-D-manno-Heptose 7-phosphate (R05645, EC 5.3.1.28). Catalysed by D-sedoheptulose 7-phosphate isomerase: BJN34_19105.
Step 2: D-glycero-beta-D-manno-Heptose 7-phosphate => D-glycero-beta-D-manno-Heptose 1,7-bisphosphate. ATP + D-glycero-beta-D-manno-Heptose 7-phosphate <=> ADP + D-glycero-beta-D-manno-Heptose 1,7-bisphosphate (R05646, EC 2.7.1.167). Catalysed by D-glycero-beta-D-manno-heptose-7-phosphate kinase: BJN34_04520.
Step 3: D-glycero-beta-D-manno-Heptose 1,7-bisphosphate => D-glycero-beta-D-manno-Heptose 1-phosphate. D-glycero-beta-D-manno-Heptose 1,7-bisphosphate + H2O <=> D-glycero-beta-D-manno-Heptose 1-phosphate + Orthophosphate (R05647, EC 3.1.3.82). Catalysed by D-glycero-D-manno-heptose 1,7-bisphosphate phosphatase: BJN34_03180.
Step 4: D-glycero-beta-D-manno-Heptose 1-phosphate => ADP-D-glycero-beta-D-manno-heptose. ATP + D-glycero-beta-D-manno-Heptose 1-phosphate <=> Diphosphate + ADP-D-glycero-beta-D-manno-heptose (R05644, EC 2.7.7.70). Catalysed by D-glycero-beta-D-manno-heptose 1-phosphate adenylyltransferase: BJN34_0010.
Step 5: ADP-D-glycero-beta-D-manno-heptose <=> ADP-L-glycero-beta-D-manno-heptose (R05176, EC 5.1.3.20). Catalysed by ADP-L-glycero-D-manno-heptose 6-epimerase: BJN34_04525.

[dTDP-L-Rha biosynthesis, Glc-1P => dTDP-L-Rha (module M00793, complete in this genome)]
Step 1: D-Glucose 1-phosphate => dTDP-glucose. dTTP + D-Glucose 1-phosphate <=> Diphosphate + dTDP-glucose (R02328, EC 2.7.7.24). Catalysed by glucose-1-phosphate thymidylyltransferase: BJN34_15560.
Step 2: dTDP-glucose => dTDP-4-oxo-6-deoxy-D-glucose. dTDP-glucose <=> dTDP-4-oxo-6-deoxy-D-glucose + H2O (R06513, EC 4.2.1.46). Catalysed by dTDP-glucose 4,6-dehydratase: BJN34_15570.
Step 3: dTDP-4-oxo-6-deoxy-D-glucose <=> dTDP-4-dehydro-beta-L-rhamnose (R06514, EC 5.1.3.13). Catalysed by dTDP-4-dehydrorhamnose 3,5-epimerase: BJN34_15555.
Step 4: dTDP-4-dehydro-beta-L-rhamnose => dTDP-L-rhamnose. dTDP-L-rhamnose + NADP+ <=> dTDP-4-dehydro-beta-L-rhamnose + NADPH + H+ (R02777, EC 1.1.1.133). Catalysed by dTDP-4-dehydrorhamnose reductase: BJN34_15565.

[UDP-MurNAc biosynthesis, anhMurNAc => UDP-MurNAc (module M00996, complete in this genome)]
Step 1: 1,6-Anhydro-N-acetyl-beta-muramate => N-Acetylmuramic acid 6-phosphate. ATP + 1,6-Anhydro-N-acetyl-beta-muramate + H2O <=> ADP + N-Acetylmuramic acid 6-phosphate (R12755, EC 2.7.1.170). Catalysed by anhydro-N-acetylmuramic acid kinase: BJN34_03020.
Step 2: N-Acetylmuramic acid 6-phosphate => N-Acetylmuramate. N-Acetylmuramic acid 6-phosphate + H2O <=> N-Acetylmuramate + Orthophosphate (R11785, EC 3.1.3.105). Catalysed by N-acetyl-D-muramate 6-phosphate phosphatase: BJN34_04430.
Step 3: N-Acetylmuramate => N-Acetylmuramic acid alpha-1-phosphate. N-Acetylmuramate + ATP <=> N-Acetylmuramic acid alpha-1-phosphate + ADP (R11024, EC 2.7.1.221). Catalysed by N-acetylmuramate 1-kinase: BJN34_03130.
Step 4: N-Acetylmuramic acid alpha-1-phosphate => UDP-N-acetylmuramate. N-Acetylmuramic acid alpha-1-phosphate + UTP <=> UDP-N-acetylmuramate + Diphosphate (R11025, EC 2.7.7.99). Catalysed by N-acetyl-alpha-D-muramate 1-phosphate uridylyltransferase: BJN34_03115.

[UDP-Glc biosynthesis, Glc => UDP-Glc (module M00549, complete in this genome)]
Step 1: alpha-D-Glucose => alpha-D-Glucose 6-phosphate. ATP + alpha-D-Glucose <=> ADP + alpha-D-Glucose 6-phosphate (R01786, EC 2.7.1.2). Catalysed by glucokinase: BJN34_35110.
Step 2: alpha-D-Glucose 6-phosphate => D-Glucose 1-phosphate. D-Glucose 1-phosphate <=> alpha-D-Glucose 6-phosphate (R00959, EC 5.4.2.2). Catalysed by phosphomannomutase / phosphoglucomutase: BJN34_15485.
Step 3: D-Glucose 1-phosphate => UDP-glucose. UTP + D-Glucose 1-phosphate <=> Diphosphate + UDP-glucose (R00289, EC 2.7.7.9). Catalysed by UTP--glucose-1-phosphate uridylyltransferase: BJN34_14820.

[GDP-Man biosynthesis, Fru-6P => GDP-Man (module M01000, complete in this genome)]
Step 1: D-Fructose 6-phosphate <=> D-Mannose 6-phosphate. D-Mannose 6-phosphate <=> D-Fructose 6-phosphate (R00772, EC 5.3.1.8). Catalysed by mannose-1-phosphate guanylyltransferase / mannose-6-phosphate isomerase: BJN34_20175, BJN34_21745.
Step 2: D-Mannose 6-phosphate <=> D-Mannose 1-phosphate (R01818, EC 5.4.2.8). Catalysed by phosphomannomutase / phosphoglucomutase: BJN34_15485.
Step 3: D-Mannose 1-phosphate => GDP-mannose. GTP + D-Mannose 1-phosphate <=> Diphosphate + GDP-mannose (R00885, EC 2.7.7.13). Catalysed by mannose-1-phosphate guanylyltransferase / mannose-6-phosphate isomerase: BJN34_20175, BJN34_21745.

[GDP-L-Fuc biosynthesis, GDP-Man => GDP-L-Fuc (module M01016, complete in this genome)]
Step 1: GDP-mannose => GDP-4-dehydro-6-deoxy-D-mannose. GDP-mannose <=> GDP-4-dehydro-6-deoxy-D-mannose + H2O (R00888, EC 4.2.1.47). Catalysed by GDPmannose 4,6-dehydratase: BJN34_20260.
Step 2: GDP-4-dehydro-6-deoxy-D-mannose => GDP-L-fucose. GDP-L-fucose + NADP+ <=> GDP-4-dehydro-6-deoxy-D-mannose + NADPH + H+ (R05692, EC 1.1.1.271). Catalysed by GDP-L-fucose synthase: BJN34_20255.

[CMP-KDO biosynthesis, ribulose-5P => CMP-KDO (module M00063, partly present)]
Step 1: D-Ribulose 5-phosphate => D-Arabinose 5-phosphate. D-Arabinose 5-phosphate <=> D-Ribulose 5-phosphate (R01530, EC 5.3.1.13). Catalysed by arabinose-5-phosphate isomerase: BJN34_02405.
Step 2: D-Arabinose 5-phosphate => 3-Deoxy-D-manno-octulosonate 8-phosphate. 3-Deoxy-D-manno-octulosonate 8-phosphate + Orthophosphate <=> Phosphoenolpyruvate + D-Arabinose 5-phosphate + H2O (R03254, EC 2.5.1.55). Catalysed by 2-dehydro-3-deoxyphosphooctonate aldolase (KDO 8-P synthase): BJN34_06250.
Step 3: 3-Deoxy-D-manno-octulosonate 8-phosphate => 3-Deoxy-D-manno-octulosonate. Reaction R03350. No gene is listed for this step.
Step 4: 3-Deoxy-D-manno-octulosonate => CMP-3-deoxy-D-manno-octulosonate. CTP + 3-Deoxy-D-manno-octulosonate <=> Diphosphate + CMP-3-deoxy-D-manno-octulosonate (R03351, EC 2.7.7.38). Catalysed by 3-deoxy-manno-octulosonate cytidylyltransferase (CMP-KDO synthetase): BJN34_03615.

[GDP-DDmanHep biosynthesis, sedoheptulose-7P => GDP-DDmanHep (module M01028, partly present)]
Step 1: Sedoheptulose 7-phosphate <=> D-glycero-alpha-D-manno-Heptose 7-phosphate (R09769, EC 5.3.1.28). Catalysed by D-sedoheptulose 7-phosphate isomerase: BJN34_19105.
Step 2: D-glycero-alpha-D-manno-Heptose 7-phosphate => D-glycero-alpha-D-manno-Heptose 1,7-bisphosphate. Reaction R09770. No gene is listed for this step.
Step 3: D-glycero-alpha-D-manno-Heptose 1,7-bisphosphate => D-glycero-alpha-D-manno-Heptose 1-phosphate. D-glycero-alpha-D-manno-Heptose 1,7-bisphosphate + H2O <=> D-glycero-alpha-D-manno-Heptose 1-phosphate + Orthophosphate (R09771, EC 3.1.3.83). Catalysed by D-glycero-D-manno-heptose 1,7-bisphosphate phosphatase: BJN34_03180.
Step 4: D-glycero-alpha-D-manno-Heptose 1-phosphate => GDP-D-glycero-alpha-D-manno-heptose. Reaction R09772. No gene is listed for this step.

[Further reactions]
CDP-4-dehydro-6-deoxy-D-glucose => CDP-4-dehydro-3,6-dideoxy-D-glucose. CDP-4-dehydro-3,6-dideoxy-D-glucose + NAD+ + H2O <=> CDP-4-dehydro-6-deoxy-D-glucose + NADH + H+ (R03391, EC 1.17.1.1). Catalysed by CDP-4-dehydro-6-deoxyglucose reductase, E3: BJN34_16160, BJN34_26435, BJN34_35545.
CDP-4-dehydro-6-deoxy-D-glucose => CDP-4-dehydro-3,6-dideoxy-D-glucose. CDP-4-dehydro-3,6-dideoxy-D-glucose + NADP+ + H2O <=> CDP-4-dehydro-6-deoxy-D-glucose + NADPH + H+ (R03392, EC 1.17.1.1). Catalysed by CDP-4-dehydro-6-deoxyglucose reductase, E3: BJN34_16160, BJN34_26435, BJN34_35545.
UDP-glucose => UDP-glucuronate. UDP-glucose + H2O + 2 NAD+ <=> UDP-glucuronate + 2 NADH + 2 H+ (R00286, EC 1.1.1.22). Catalysed by UDPglucose 6-dehydrogenase: BJN34_04515.
UDP-N-acetyl-alpha-D-glucosamine <=> UDP-N-acetyl-D-mannosamine (R00420, EC 5.1.3.14). Catalysed by UDP-N-acetylglucosamine 2-epimerase (non-hydrolysing): BJN34_33510.
UDP-glucose <=> UDP-alpha-D-galactose (R00291, EC 5.1.3.2). Catalysed by UDP-glucose 4-epimerase: BJN34_21790.
alpha-D-Glucose 6-phosphate <=> D-Fructose 6-phosphate (R13199, EC 5.3.1.9). Catalysed by glucose-6-phosphate isomerase: BJN34_01880, BJN34_07595, BJN34_29375.
N-Acetyl-D-glucosamine => N-Acetyl-alpha-D-glucosamine 1-phosphate. N-Acetyl-D-glucosamine + ATP <=> N-Acetyl-alpha-D-glucosamine 1-phosphate + ADP (R08968, EC 2.7.1.162, 2.7.1.-). Catalysed by N-acetylmuramate 1-kinase: BJN34_03130.
D-Fructose => D-Fructose 6-phosphate. ATP + D-Fructose <=> ADP + D-Fructose 6-phosphate (R00760, EC 2.7.1.4). Catalysed by fructokinase: BJN34_29380.

[Modules complete in this genome]
ADP-LDmanHep biosynthesis, sedoheptulose-7P => ADP-LDmanHep (M00064)
UDP-Glc biosynthesis, Glc => UDP-Glc (M00549)
dTDP-L-Rha biosynthesis, Glc-1P => dTDP-L-Rha (M00793)
UDP-GlcNAc biosynthesis, prokaryotes, Fru-6P => UDP-GlcNAc (M00909)
UDP-MurNAc biosynthesis, Fru-6P => UDP-MurNAc (M00995)
GDP-L-Fuc biosynthesis, GDP-Man => GDP-L-Fuc (M01016)
UDP-MurNAc biosynthesis, anhMurNAc => UDP-MurNAc (M00996)
GDP-Man biosynthesis, Fru-6P => GDP-Man (M01000)
